Pentose and glucuronate interconversions in Collinsella aerofaciens ATCC 25986
Subsystem of AGORA2 Collinsella aerofaciens ATCC 25986, a genome-scale metabolic model of Collinsella aerofaciens ATCC 25986, version 2.01. It holds 7 reactions and 6 genes.

1. altronate hydrolase, EC 4.2.1.7
   D-Altronate → 2-Dehydro-3-deoxy-D-gluconate + H2O  (cytosol)
   Genes: 411903.6.peg.727
   MetaNetX MNXR686

2. 2-dehydro-3-deoxygluconokinase, EC 2.7.1.178, 2.7.1.45
   2-Dehydro-3-deoxy-D-gluconate + ATP → 2-Dehydro-3-deoxy-D-gluconate 6-phosphate + ADP + H+  (cytosol)
   Genes: 411903.6.peg.701

3. glucuronate isomerase (D-glucuronate), EC 5.3.1.12
   D-glucuronate ⇌ D-Fructuronate  (cytosol)
   Genes: 411903.6.peg.729
   MetaNetX MNXR2849

4. glucuronate isomerase (D-galacturonate), EC 5.3.1.12
   D-Galacturonate ⇌ D-Tagaturonate  (cytosol)
   Genes: 411903.6.peg.729
   MetaNetX MNXR84894

5. tagaturonate reductase, EC 1.1.1.58
   D-Altronate + NAD+ ⇌ H+ + NADH + D-Tagaturonate  (cytosol)
   Genes: 411903.6.peg.728
   MetaNetX MNXR4977

6. L-ribulose-5-phosphate 3-epimerase, EC 5.1.3.22, 5.-.-.-
   L-Ribulose 5-phosphate ⇌ L-Xylulose 5-phosphate  (cytosol)
   Genes: 411903.6.1848_38.peg
   MetaNetX MNXR5347

7. UDPglucoseNAD+ oxidoreductase, EC 1.1.1.22
   H2O + 2 NAD+ + UDPglucose ⇌ 3 H+ + 2 NADH + UDP-D-glucuronate  (cytosol)
   Genes: 411903.6.peg.1
   MetaNetX MNXR70030